Glycerophospholipid metabolism in Levilactobacillus brevis
Subsystem of Lactobacillus brevis strain EF (Tjmoutinho/Lactobacillus), a genome-scale metabolic model of Levilactobacillus brevis. It holds 9 reactions and 9 genes.
The model file names no subsystems; reactions are grouped by the subsystem or pathway that their identifiers have in BiGG, VMH, KEGG or MetaCyc, so a group may be only a fragment of its pathway.

- H2O + Serine phosphoethanolamine <-> L-Serine + H+ + Phosphoethanolamine in the cytosol. Serine-phosphoethanolamine ethanolaminephosphohydrolase (EC 3.1.4.13), encoded by 1580__SBML_DOTpSBML_DOT__peg_._450.
- CTP + Phosphoethanolamine <-> PPi + CDPethanolamine in the cytosol. CTP:ethanolamine-phosphate cytidylyltransferase (EC 2.7.7.14), encoded by 1580__SBML_DOTpSBML_DOT__peg_._1954.
- H2O + Glycerophosphocholine -> H+ + Glycerol-3-phosphate + Choline in the cytosol. sn-Glycero-3-phosphocholine glycerophosphohydrolase (EC 3.1.4.2, 3.1.4.46), encoded by 1580__SBML_DOTpSBML_DOT__peg_._1918 or 1580__SBML_DOTpSBML_DOT__peg_._2184 or 1580__SBML_DOTpSBML_DOT__peg_._2912.
- NADP + Glycerol-3-phosphate <-> NADPH + H+ + Glycerone-phosphate in the cytosol. sn-Glycerol-3-phosphate:NADP+ 2-oxidoreductase (EC 1.1.1.94), encoded by 1580__SBML_DOTpSBML_DOT__peg_._2338 or 1580__SBML_DOTpSBML_DOT__peg_._2338.
- NAD + Glycerol-3-phosphate <-> NADH + H+ + Glycerone-phosphate in the cytosol. sn-Glycerol-3-phosphate:NAD+ 2-oxidoreductase (EC 1.1.1.8, 1.1.1.94), encoded by 1580__SBML_DOTpSBML_DOT__peg_._2338 or 1580__SBML_DOTpSBML_DOT__peg_._2338.
- H2O + Glycerophosphoethanolamine <-> H+ + Glycerol-3-phosphate + Aminoethanol in the cytosol. sn-Glycero-3-phosphoethanolamine glycerophosphohydrolase (EC 3.1.4.2, 3.1.4.46), encoded by 1580__SBML_DOTpSBML_DOT__peg_._1918 or 1580__SBML_DOTpSBML_DOT__peg_._2184 or 1580__SBML_DOTpSBML_DOT__peg_._2912.
- CTP + Glycerol-3-phosphate <-> PPi + CDPglycerol in the cytosol. CTP:sn-glycerol-3-phosphate cytidylyltransferase (EC 2.7.7.39), encoded by 1580__SBML_DOTpSBML_DOT__peg_._1005.
- Aminoethanol <-> NH3 + Acetaldehyde in the cytosol. ethanolamine ammonia-lyase (acetaldehyde-forming) (EC 4.3.1.7), encoded by 1580__SBML_DOTpSBML_DOT__peg_._2785.
- ATP + Choline <-> ADP + H+ + Phosphocholine in the cytosol. ATP:choline phosphotransferase (EC 2.7.1.32), encoded by 1580__SBML_DOTpSBML_DOT__peg_._1778.

Genes: 1580__SBML_DOTpSBML_DOT__peg_._2785, 1580__SBML_DOTpSBML_DOT__peg_._2338, 1580__SBML_DOTpSBML_DOT__peg_._450, 1580__SBML_DOTpSBML_DOT__peg_._1918, 1580__SBML_DOTpSBML_DOT__peg_._2184, 1580__SBML_DOTpSBML_DOT__peg_._2912, 1580__SBML_DOTpSBML_DOT__peg_._1954, 1580__SBML_DOTpSBML_DOT__peg_._1778, 1580__SBML_DOTpSBML_DOT__peg_._1005